Cardiolipin Biosynthesis CL(12:0/16:0/20:1(13Z)/20:1(11Z)) (PW007273)

Organism: Saccharomyces cerevisiae S288C
Source: YMDB

Reactions of these enzymes among the pathway's metabolites
1. PA(12:0/16:0) + Hydrogen Ion + Cytidine triphosphate => Pyrophosphate + CDP-DG(12:0/16:0); enzyme: Phosphatidate cytidylyltransferase (CDS1), Phosphatidate cytidylyltransferase, mitochondrial (TAM41)
2. CDP-DG(12:0/16:0) + Glycerol 3-phosphate => PGP(16:0/16:0) + Hydrogen Ion + Cytidine monophosphate; enzyme: CDP-diacylglycerol--glycerol-3-phosphate 3-phosphatidyltransferase (PGS1)
3. PGP(16:0/16:0) + water => phosphate + PG(16:0/16:0); enzyme: Phosphatidylglycerophosphatase GEP4, mitochondrial (GEP4)
4. PG(16:0/16:0) + CDP-DG(20:1(13Z)/20:1(11Z)) => Cytidine monophosphate + Hydrogen Ion + CL(12:0/16:0/20:1(13Z)/20:1(11Z)); enzyme: Cardiolipin synthase (CRD1)
5. CL(12:0/16:0/20:1(13Z)/20:1(11Z)) => 1-MLCL(0:0/16:0/16:0/16:0); enzyme: Cld1p (N1P9W4)
6. 2-MLCL(16:0/16:0/16:0/0:0) => CL(12:0/16:0/20:1(13Z)/20:1(11Z)); enzyme: Taz1p (N1NWI7)

Proteins
Probable 1-acyl-sn-glycerol-3-phosphate acyltransferase (SLC1, YDL052C, P33333); Glycerol-3-phosphate O-acyltransferase 1 (GPT1, YBL011W, P32784); Glycerol-3-phosphate O-acyltransferase 2 (GPT2, YKR067W, P36148); Lysophospholipid acyltransferase (ALE1, YOR175C, Q08548); CDP-diacylglycerol--glycerol-3-phosphate 3-phosphatidyltransferase (PGS1, YCL004W, P25578); Phosphatidate cytidylyltransferase (CDS1, YBR029C, P38221); Cardiolipin synthase (CRD1, YDL142C, Q07560); Lipase 5 (TGL5, YOR081C, Q12043); Lipase 4 (TGL4, YKR089C, P36165); Phosphatidylglycerophosphatase GEP4, mitochondrial (GEP4, YHR100C, P38812); Taz1p (N1NWI7); Cld1p (N1P9W4); Mitochondrial distribution and morphology protein 35 (MDM35, YKL053C-A, O60200); Mitochondrial distribution and morphology protein 10 (MDM10, YAL010C, P18409); Maintenance of mitochondrial morphology protein 1 (MMM1, YLL006W, P41800); Mitochondrial distribution and morphology protein 34 (MDM34, YGL219C, P53083); Phosphatidate cytidylyltransferase, mitochondrial (TAM41, YGR046W, P53230); Protein UPS1, mitochondrial (UPS1, YLR193C, Q05776); Lysophosphatidic acid:oleoyl-CoA acyltransferase 1 (LOA1, YPR139C, Q06508); Mitochondrial distribution and morphology protein 12 (MDM12, YOL009C, Q92328)

Metabolites
Coenzyme A; Glycerol 3-phosphate; Pyrophosphate; LPA(16:0/0:0); Cytidine triphosphate; Palmityl-CoA; Dihydroxyacetone phosphate; Cytidine monophosphate; NADPH; NADP; hexadec-2-enoyl-CoA; palmitoyl-CoA; hydron; water; phosphate; PA(12:0/16:0); PA(16:0/16:1(9Z)); CL(12:0/16:0/20:1(13Z)/20:1(11Z)); 1-MLCL(0:0/16:0/16:0/16:0); 2-MLCL(16:0/16:0/16:0/0:0); CDP-DG(12:0/16:0); CDP-DG(20:1(13Z)/20:1(11Z)); PGP(16:0/16:0); PG(16:0/16:0); Glycerone phosphate